AGORA2 Staphylococcus lugdunensis N920143: Bile acid synthesis
Organism: Staphylococcus lugdunensis N920143
3 reactions and 5 genes.

1. Propanoyl Coenzyme A C-Acyltransferase cytosolic
   3a,7a-Dihydroxy-5b-24-oxocholestanoyl-CoA + CoA → chenodeoxycholoyl coenzyme a + Propanoyl-CoA  (cytosol)
   Genes: SLUG_RS10275

2. 24-Hydroxycholesterol 7Alpha-Hydroxylase, EC 1.14.13.99
   H+ + NADPH + O2 + (24S)-24-hydroxycholesterol → H2O + NADP+ + (24S)-7alpha,24-dihydroxycholesterol  (cytosol)
   Genes: SLUG_RS01680

3. Alcohol Dehydrogenase Bile Acid Biosynthesis
   NAD+ + 5beta-cholestane-3alpha,7alpha,26-triol ⇌ H+ + NADH + 3alpha,7alpha-dihydroxy-5beta-cholestan-26-al  (cytosol)
   Genes: SLUG_RS11080 or WP_002478604.1 or WP_002478916.1

Genes: SLUG_RS10275, SLUG_RS01680, SLUG_RS11080, WP_002478604.1, WP_002478916.1